E. coli iJR904 (bioasp/meneco-pp): Nucleotide Salvage Pathway
Organism: an organism or community that the file does not name
99 reactions.
The model file names no subsystems; reactions are grouped by the subsystem or pathway that their identifiers have in BiGG, VMH, KEGG or MetaCyc, so a group may be only a fragment of its pathway.

1. 2',3'-cyclic-nucleotide phosphodiesterase (UMP) (periplasm), EC 3.1.4.16
   2',3'-Cyclic UMP + H2O -> 3 UMP C9H11N2O9P + H+  (periplasm)

2. 3'-nucleotidase (UMP) (periplasm), EC 3.1.3.6
   3 UMP C9H11N2O9P + H2O -> Phosphate + Uridine  (periplasm)

3. 2',3'-cyclic-nucleotide phosphodiesterase (CMP) (periplasm), EC 3.1.4.16
   2',3'-Cyclic CMP + H2O -> 3 CMP C9H12N3O8P + H+  (periplasm)

4. 3'-nucleotidase (CMP) (periplasm), EC 3.1.3.6
   3 CMP C9H12N3O8P + H2O -> Phosphate + Cytidine  (periplasm)

5. 2',3'-cyclic-nucleotide phosphodiesterase (AMP) (periplasm), EC 3.1.4.16
   2',3'-Cyclic AMP + H2O -> 3 AMP C10H12N5O7P + H+  (periplasm)

6. 3'-nucleotidase (AMP) (periplasm), EC 3.1.3.6
   3 AMP C10H12N5O7P + H2O -> Adenosine + Phosphate  (periplasm)

7. 3'-nucleotidase (GMP) (periplasm), EC 3.1.3.6
   Guanosine 3 phosphate C10H12N5O8P + H2O -> Guanosine + Phosphate  (periplasm)

8. Adentylate kinase (GTP), EC 2.7.4.10, 2.7.4.4
   AMP C10H12N5O7P + GTP C10H12N5O14P3 <-> ADP C10H12N5O10P2 + GDP C10H12N5O11P2  (cytosol)

9. Adentylate kinase (ITP)
   AMP C10H12N5O7P + ITP C10H11N4O14P3 <-> ADP C10H12N5O10P2 + IDP C10H11N4O11P2  (cytosol)

10. Adenylate cyclase, EC 4.6.1.1
   ATP C10H12N5O13P3 -> CAMP C10H11N5O6P + Diphosphate  (cytosol)

11. 3',5'-cyclic-nucleotide phosphodiesterase, EC 3.1.4.17, 3.1.4.53
   CAMP C10H11N5O6P + H2O -> H+ + AMP C10H12N5O7P  (cytosol)

12. ADPribose diphosphatase, EC 3.6.1.13
   ADPribose C15H21N5O14P2 + H2O -> 2 H+ + Alpha-D-Ribose 5-phosphate + AMP C10H12N5O7P  (cytosol)

13. AMP nucleosidase, EC 3.2.2.4
   AMP C10H12N5O7P + H2O -> Alpha-D-Ribose 5-phosphate + Adenine  (cytosol)

14. Adenine deaminase, EC 3.5.4.2
   Adenine + H2O + H+ -> Hypoxanthine + Ammonium  (cytosol)

15. Hypoxanthine dehydrogenase, EC 1.17.1.4
   H2O + Hypoxanthine + Nicotinamide adenine dinucleotide -> H+ + Xanthine + Nicotinamide adenine dinucleotide - reduced  (cytosol)

16. Purine-nucleoside phosphorylase (Xanthosine), EC 2.4.2.-, 2.4.2.1
   Phosphate + Xanthosine <-> Alpha-D-Ribose 1-phosphate + Xanthine  (cytosol)

17. Purine-nucleoside phosphorylase (Adenosine), EC 2.4.2.1
   Adenosine + Phosphate <-> Alpha-D-Ribose 1-phosphate + Adenine  (cytosol)

18. Adenine phosphoribosyltransferase, EC 2.4.2.7, 2.4.2.8
   Adenine + 5-Phospho-alpha-D-ribose 1-diphosphate -> Diphosphate + AMP C10H12N5O7P  (cytosol)

19. Purine-nucleoside phosphorylase (Deoxyadenosine), EC 2.4.2.1
   dad-2 + Phosphate <-> Adenine + 2-Deoxy-D-ribose 1-phosphate  (cytosol)

20. Deoxyuridine phosphorylase, EC 2.4.2.1, 2.4.2.2, 2.4.2.3
   Deoxyuridine + Phosphate <-> Uracil + 2-Deoxy-D-ribose 1-phosphate  (cytosol)

21. Purine-nucleoside phosphorylase (Deoxyguanosine), EC 2.4.2.1, 2.4.2.4
   Deoxyguanosine + Phosphate <-> Guanine + 2-Deoxy-D-ribose 1-phosphate  (cytosol)

22. Purine-nucleoside phosphorylase (Deoxyinosine), EC 2.4.2.1, 2.4.2.4
   Deoxyinosine + Phosphate <-> Hypoxanthine + 2-Deoxy-D-ribose 1-phosphate  (cytosol)

23. Thymidine phosphorylase, EC 2.4.2.2, 2.4.2.4
   Phosphate + Thymidine C10H14N2O5 <-> Thymine C5H6N2O2 + 2-Deoxy-D-ribose 1-phosphate  (cytosol)

24. Hypoxanthine phosphoribosyltransferase (Hypoxanthine), EC 2.4.2.8
   Hypoxanthine + 5-Phospho-alpha-D-ribose 1-diphosphate -> IMP C10H11N4O8P + Diphosphate  (cytosol)

25. 5'-nucleotidase (IMP), EC 3.1.3.5, 3.1.3.99
   H2O + IMP C10H11N4O8P -> Inosine + Phosphate  (cytosol)

26. Inosine hydrolase, EC 3.2.2.1, 3.2.2.2, 3.2.2.8
   H2O + Inosine -> Hypoxanthine + rib-D  (cytosol)

27. Purine-nucleoside phosphorylase (Inosine), EC 2.4.2.1, 2.4.2.15
   Inosine + Phosphate <-> Hypoxanthine + Alpha-D-Ribose 1-phosphate  (cytosol)

28. Purine-nucleoside phosphorylase (Guanosine), EC 2.4.2.1, 2.4.2.15
   Guanosine + Phosphate <-> Alpha-D-Ribose 1-phosphate + Guanine  (cytosol)

29. Pyrimidine-nucleoside phosphorylase (uracil), EC 2.4.2.2, 2.4.2.3
   Phosphate + Uridine <-> Alpha-D-Ribose 1-phosphate + Uracil  (cytosol)

30. Uracil phosphoribosyltransferase, EC 2.4.2.9
   5-Phospho-alpha-D-ribose 1-diphosphate + Uracil -> UMP C9H11N2O9P + Diphosphate  (cytosol)

31. 5'-nucleotidase (UMP), EC 3.1.3.5
   H2O + UMP C9H11N2O9P -> Uridine + Phosphate  (cytosol)

32. Uridine kinase (GTP:Uridine), EC 2.7.1.48
   GTP C10H12N5O14P3 + Uridine -> H+ + UMP C9H11N2O9P + GDP C10H12N5O11P2  (cytosol)

33. Insosine kinase, EC 2.7.1.73
   ATP C10H12N5O13P3 + Inosine -> IMP C10H11N4O8P + ADP C10H12N5O10P2 + H+  (cytosol)

34. Xanthine phosphoribosyltransferase, EC 2.4.2.22, 2.4.2.8
   5-Phospho-alpha-D-ribose 1-diphosphate + Xanthine -> Diphosphate + Xanthosine 5'-phosphate  (cytosol)

35. Ap4A hydrolase, EC 3.6.1.41
   P1,P4-Bis(5'-adenosyl) tetraphosphate + H2O -> 2 ADP C10H12N5O10P2 + 2 H+  (cytosol)

36. Ap5A hydrolase, EC 3.6.1.61
   P1,P5-Bis(5'-adenosyl) pentaphosphate + H2O -> ATP C10H12N5O13P3 + ADP C10H12N5O10P2 + 2 H+  (cytosol)

37. Gp4G hydrolase
   P1,P4-Bis(5'-guanosyl) tetraphosphate + H2O -> 2 H+ + 2 GDP C10H12N5O11P2  (cytosol)

38. GTP amine hydrolysis (spontaneous)
   GTP C10H12N5O14P3 + H2O + H+ -> XTP + Ammonium  (cytosol)

39. Nucleoside-triphosphatase (XTP), EC 3.6.1
   H2O + XTP -> XDP + H+ + Phosphate  (cytosol)

40. Nucleoside triphosphate pyrophosphorylase (xtp), EC 3.6.1.-, 3.6.1.66
   H2O + XTP -> H+ + Diphosphate + Xanthosine 5'-phosphate  (cytosol)

41. Nucleoside-diphosphate kinase (ATP:GDP), EC 2.7.4.6
   ATP C10H12N5O13P3 + GDP C10H12N5O11P2 <-> ADP C10H12N5O10P2 + GTP C10H12N5O14P3  (cytosol)

42. Nucleoside-diphosphate kinase (ATP:UDP), EC 2.7.4.6
   ATP C10H12N5O13P3 + UDP C9H11N2O12P2 <-> ADP C10H12N5O10P2 + UTP C9H11N2O15P3  (cytosol)

43. Nucleoside triphosphate pyrophosphorylase (utp), EC 3.6.1.8, 3.6.1.9
   H2O + UTP C9H11N2O15P3 -> H+ + UMP C9H11N2O9P + Diphosphate  (cytosol)

44. 5'-nucleotidase (XMP), EC 3.1.3.5
   H2O + Xanthosine 5'-phosphate -> Xanthosine + Phosphate  (periplasm)

45. 5'-nucleotidase (IMP), EC 3.1.3.5, 3.1.3.99
   H2O + IMP C10H11N4O8P -> Inosine + Phosphate  (periplasm)

46. 5'-nucleotidase (dIMP) (periplasm)
   DIMP C10H12N4O7P + H2O -> Phosphate + Deoxyinosine  (periplasm)

47. 5'-nucleotidase (dUMP), EC 3.1.3.5, 3.1.3.89
   DUMP C9H11N2O8P + H2O -> Phosphate + Deoxyuridine  (periplasm)

48. 5'-nucleotidase (UMP), EC 3.1.3.5
   H2O + UMP C9H11N2O9P -> Phosphate + Uridine  (periplasm)

49. 5'-nucleotidase (CMP), EC 3.1.3.5, 3.1.3.91
   CMP C9H12N3O8P + H2O -> Phosphate + Cytidine  (periplasm)

50. 5'-nucleotidase (dTMP), EC 3.1.3.35, 3.1.3.5, 3.1.3.89
   DTMP C10H13N2O8P + H2O -> Thymidine C10H14N2O5 + Phosphate  (periplasm)

51. 5'-nucleotidase (AMP), EC 3.1.3.5
   AMP C10H12N5O7P + H2O -> Adenosine + Phosphate  (cytosol)

52. Adenosine kinase, EC 2.7.1.20, 2.7.1.74
   Adenosine + ATP C10H12N5O13P3 -> ADP C10H12N5O10P2 + H+ + AMP C10H12N5O7P  (cytosol)

53. 5'-nucleotidase (AMP), EC 3.1.3.5
   AMP C10H12N5O7P + H2O -> Adenosine + Phosphate  (periplasm)

54. 5'-nucleotidase (dGMP), EC 3.1.3.5, 3.1.3.89
   DGMP C10H12N5O7P + H2O -> Phosphate + Deoxyguanosine  (periplasm)

55. 5'-nucleotidase (GMP), EC 3.1.3.5
   GMP C10H12N5O8P + H2O -> Guanosine + Phosphate  (cytosol)

56. Nucleoside-triphosphatase (dITP)
   DITP(4-) + H2O -> DIDP; 2'-deoxyinosine-5'-diphosphate(3-) + H+ + Phosphate  (cytosol)

57. Nucleoside-triphosphatase (GTP), EC 3.6.1.15, 3.6.1.5, 3.6.5.1
   GTP C10H12N5O14P3 + H2O -> H+ + Phosphate + GDP C10H12N5O11P2  (cytosol)

58. Nucleoside-triphosphatase (GTP) (periplasm), EC 3.6.1.15, 3.6.1.5, 3.6.5.1
   GTP C10H12N5O14P3 + H2O -> GDP C10H12N5O11P2 + Phosphate + H+  (periplasm)

59. Nucleoside triphosphate pyrophosphorylase (ditp), EC 3.6.1.-, 3.6.1.66
   DITP(4-) + H2O -> H+ + DIMP C10H12N4O7P + Diphosphate  (cytosol)

60. 5'-nucleotidase (dIMP)
   DIMP C10H12N4O7P + H2O -> Deoxyinosine + Phosphate  (cytosol)

61. Nucleoside triphosphate pyrophosphorylase (atp), EC 3.6.1.8, 3.6.1.9
   ATP C10H12N5O13P3 + H2O -> H+ + Diphosphate + AMP C10H12N5O7P  (cytosol)

62. Nucleoside triphosphate pyrophosphorylase (dttp), EC 3.6.1.19, 3.6.1.9
   DTTP C10H13N2O14P3 + H2O -> H+ + DTMP C10H13N2O8P + Diphosphate  (cytosol)

63. DTMP kinase, EC 2.7.4.12, 2.7.4.13, 2.7.4.9
   ATP C10H12N5O13P3 + DTMP C10H13N2O8P <-> ADP C10H12N5O10P2 + DTDP C10H13N2O11P2  (cytosol)

64. 5'-nucleotidase (dTMP), EC 3.1.3.35, 3.1.3.5, 3.1.3.89
   DTMP C10H13N2O8P + H2O -> Thymidine C10H14N2O5 + Phosphate  (cytosol)

65. Thymidine kinase (ATP:thymidine), EC 2.7.1.145, 2.7.1.21
   ATP C10H12N5O13P3 + Thymidine C10H14N2O5 -> ADP C10H12N5O10P2 + H+ + DTMP C10H13N2O8P  (cytosol)

66. Nucleoside triphosphate tripolyhydrolase
   GTP C10H12N5O14P3 + H2O -> Guanosine + Inorganic triphosphate  (cytosol)

67. Ribonucleoside-diphosphate reductase (ADP), EC 1.17.4.1
   ADP C10H12N5O10P2 + Reduced thioredoxin -> H2O + Oxidized thioredoxin + DADP C10H12N5O9P2  (cytosol)

68. Deoxyadenylate kinase, EC 2.7.4.11, 2.7.4.13, 2.7.4.3
   ATP C10H12N5O13P3 + DAMP C10H12N5O6P <-> ADP C10H12N5O10P2 + DADP C10H12N5O9P2  (cytosol)

69. Nucleoside-diphosphate kinase (ATP:dADP), EC 2.7.4.6
   ATP C10H12N5O13P3 + DADP C10H12N5O9P2 <-> ADP C10H12N5O10P2 + DATP C10H12N5O12P3  (cytosol)

70. Nucleoside triphosphate pyrophosphorylase (datp), EC 3.6.1.19, 3.6.1.9
   DATP C10H12N5O12P3 + H2O -> H+ + DAMP C10H12N5O6P + Diphosphate  (cytosol)

71. 5'-nucleotidase (dAMP), EC 3.1.3.5, 3.1.3.89
   DAMP C10H12N5O6P + H2O -> Phosphate + dad-2  (cytosol)

72. Deoxyadenosine deaminase, EC 3.5.4.4
   dad-2 + H2O + H+ -> Deoxyinosine + Ammonium  (cytosol)

73. Ribonucleoside-diphosphate reductase (ADP) (glutaredoxin)
   ADP C10H12N5O10P2 + Glutaredoxin (reduced) -> H2O + DADP C10H12N5O9P2 + Glutaredoxin (oxidized)  (cytosol)

74. Ribonucleoside-diphosphate reductase (GDP), EC 1.17.4.1
   GDP C10H12N5O11P2 + Reduced thioredoxin -> H2O + DGDP C10H12N5O10P2 + Oxidized thioredoxin  (cytosol)

75. Deoxyguanylate kinase (dGMP:ATP), EC 2.7.4.12, 2.7.4.13, 2.7.4.8
   ATP C10H12N5O13P3 + DGMP C10H12N5O7P <-> ADP C10H12N5O10P2 + DGDP C10H12N5O10P2  (cytosol)

76. Ribonucleoside-diphosphate reductase (UDP), EC 1.17.4.1
   Reduced thioredoxin + UDP C9H11N2O12P2 -> H2O + Oxidized thioredoxin + DUDP C9H11N2O11P2  (cytosol)

77. Nucleoside-diphosphate kinase (ATP:dUDP), EC 2.7.4.6
   ATP C10H12N5O13P3 + DUDP C9H11N2O11P2 <-> ADP C10H12N5O10P2 + DUTP C9H11N2O14P3  (cytosol)

78. DUTP diphosphatase, EC 3.6.1.-, 3.6.1.23, 3.6.1.9
   DUTP C9H11N2O14P3 + H2O -> DUMP C9H11N2O8P + H+ + Diphosphate  (cytosol)

79. Uridylate kinase (dUMP), EC 2.7.4.13, 2.7.4.4, 2.7.4.9
   ATP C10H12N5O13P3 + DUMP C9H11N2O8P <-> ADP C10H12N5O10P2 + DUDP C9H11N2O11P2  (cytosol)

80. Ribonucleoside-triphosphate reductase (ATP) (flavodoxin)
   ATP C10H12N5O13P3 + Flavodoxin (reduced) - obsolete -> Flavodoxin (oxidized) - obsolete + H2O + DATP C10H12N5O12P3  (cytosol)

81. Ribonucleoside-triphosphate reductase (GTP) (flavodoxin)
   Flavodoxin (reduced) - obsolete + GTP C10H12N5O14P3 -> Flavodoxin (oxidized) - obsolete + H2O + DGTP C10H12N5O13P3  (cytosol)

82. Nucleoside triphosphate pyrophosphorylase (dgtp), EC 3.6.1.-, 3.6.1.19, 3.6.1.9
   DGTP C10H12N5O13P3 + H2O -> DGMP C10H12N5O7P + H+ + Diphosphate  (cytosol)

83. 5'-nucleotidase (dGMP), EC 3.1.3.5, 3.1.3.89
   DGMP C10H12N5O7P + H2O -> Deoxyguanosine + Phosphate  (cytosol)

84. Xanthosine hydrolase, EC 3.2.2.1
   H2O + Xanthosine -> Xanthine + rib-D  (cytosol)

85. CMP nucleosidase, EC 3.2.2.10
   CMP C9H12N3O8P + H2O -> Cytosine + Alpha-D-Ribose 5-phosphate  (cytosol)

86. Cytosine deaminase, EC 3.5.4.1
   Cytosine + H2O + H+ -> Ammonium + Uracil  (cytosol)

87. Cytidine deaminase, EC 3.5.4.5
   Cytidine + H2O + H+ -> Uridine + Ammonium  (cytosol)

88. Cytidine kinase (GTP), EC 2.7.1.213, 2.7.1.48
   Cytidine + GTP C10H12N5O14P3 -> H+ + CMP C9H12N3O8P + GDP C10H12N5O11P2  (cytosol)

89. Cytidylate kinase (CMP), EC 2.7.4.14, 2.7.4.25
   ATP C10H12N5O13P3 + CMP C9H12N3O8P <-> ADP C10H12N5O10P2 + CDP C9H12N3O11P2  (cytosol)

90. Nucleoside-diphosphate kinase (ATP:CDP), EC 2.7.4.6
   ATP C10H12N5O13P3 + CDP C9H12N3O11P2 <-> ADP C10H12N5O10P2 + CTP C9H12N3O14P3  (cytosol)

91. Nucleoside-triphosphatase (CTP), EC 3.6.1.15, 3.6.1.5
   CTP C9H12N3O14P3 + H2O -> H+ + Phosphate + CDP C9H12N3O11P2  (cytosol)

92. Ribonucleoside-diphosphate reductase (CDP), EC 1.17.4.1
   CDP C9H12N3O11P2 + Reduced thioredoxin -> DCDP C9H12N3O10P2 + H2O + Oxidized thioredoxin  (cytosol)

93. Nucleoside-diphosphate kinase (ATP:dCDP), EC 2.7.4.6
   ATP C10H12N5O13P3 + DCDP C9H12N3O10P2 <-> ADP C10H12N5O10P2 + DCTP C9H12N3O13P3  (cytosol)

94. Nucleoside triphosphate pyrophosphorylase (dctp), EC 3.6.1.12, 3.6.1.65, 3.6.1.9
   DCTP C9H12N3O13P3 + H2O -> H+ + Diphosphate + DCMP C9H12N3O7P  (cytosol)

95. 5'-nucleotidase (dCMP), EC 3.1.3.5, 3.1.3.89
   DCMP C9H12N3O7P + H2O -> Deoxycytidine + Phosphate  (cytosol)

96. Deoxycytidine deaminase, EC 3.5.4.5
   Deoxycytidine + H2O + H+ -> Ammonium + Deoxyuridine  (cytosol)

97. Ribonucleoside-diphosphate reductase (CDP) (glutaredoxin)
   CDP C9H12N3O11P2 + Glutaredoxin (reduced) -> DCDP C9H12N3O10P2 + H2O + Glutaredoxin (oxidized)  (cytosol)

98. Ribonucleoside-triphosphate reductase (CTP) (flavodoxin)
   CTP C9H12N3O14P3 + Flavodoxin (reduced) - obsolete -> Flavodoxin (oxidized) - obsolete + H2O + DCTP C9H12N3O13P3  (cytosol)

99. 5'-nucleotidase (CMP), EC 3.1.3.5, 3.1.3.91
   CMP C9H12N3O8P + H2O -> Phosphate + Cytidine  (cytosol)